formaldehyde assimilation I (serine pathway) in an organism or community that the file does not name
Subsystem of Cecum.out.p_ctg.gfa.seq.fa.len.circular.fa.045 (ParkinsonLab/ChickenGIT_modeling), a genome-scale metabolic model of an organism or community that the file does not name. It holds 3 reactions and 2 genes.

reaction | equation | compartment | EC | gene rule | PMID
2-phospho-D-glycerate hydro-lyase (phosphoenolpyruvate-forming) | 2-Phospho-D-glycerate <=> H2O + Phosphoenolpyruvate | cytosol | 4.2.1.11 | Cecum_out_p_ctg_gfa_seq_fa_len_circular__1475383_1476594 | -
2-Phospho-D-glycerate 2,3-phosphomutase | 2-Phospho-D-glycerate <=> 3-Phosphoglycerate | cytosol | 5.4.2.12 | Cecum_out_p_ctg_gfa_seq_fa_len_circular__1310105_1308609 | -
3-Phospho-D-erythronate hydro-lyase | 3-Phospho-D-erythronate <=> H2O + Phosphoenol-4-deoxy-3-tetrulosonate | cytosol | 4.2.1.11 | Cecum_out_p_ctg_gfa_seq_fa_len_circular__1475383_1476594 | -